Path2Models BMID000000141838: Terpenoid backbone biosynthesis
Organism: Geodermatophilus obscurus (strain ATCC 25078 / DSM 43160 / JCM 3152 / G-20)
20 reactions and 30 genes.
The model assigns no subsystems; reactions are grouped by the KEGG pathway of their KEGG reaction, so a group may be only a fragment of its pathway. Arrows are two-way because the pipeline did not curate directions.

reaction | equation | compartment | EC | gene rule | PMID
Acetyl-CoA:acetyl-CoA C-acetyltransferase | CoA + acetoacetyl-CoA(4-) <=> 2 acetyl-CoA(4-) | intracellular | 2.3.1.16, 2.3.1.9 | Gobs_0306 or Gobs_0929 or Gobs_3827 or Gobs_4111 | -
1-Deoxy-D-xylulose-5-phosphate pyruvate-lyase (carboxylating) | H(+) + pyruvate + D-glyceraldehyde 3-phosphate <=> CO(2) + 1-deoxy-D-xylulose 5-phosphate(2-) | intracellular | 2.2.1.7 | Gobs_1883 or MetaCyc_GI00_1911_MONOMER | -
1-Deoxy-D-xylulose-5-phosphate isomeroreductase | H(+) + NADPH + 1-deoxy-D-xylulose 5-phosphate(2-) <=> 2-C-methyl-D-erythritol 4-phosphate(2-) + NADP(+) | intracellular | 1.1.1.267 | Gobs_3975 or MetaCyc_GI00_4021_MONOMER | -
CTP: 2-C-Methyl-D-erythritol 4-phosphate cytidylyltransferase | H(+) + diphosphate(3-) + 4-CDP-2-C-methyl-D-erythritol(2-) <=> H(+) + 2-C-methyl-D-erythritol 4-phosphate(2-) + CTP(3-) | intracellular | 2.7.7.60 | Gobs_0652 or MetaCyc_GI00_665_MONOMER | -
dimethyallyl diphosphate:NADP+ oxidoreductase | Dimethylallyl diphosphate + H2O + NADP(+) <=> H(+) + NADPH + 1-hydroxy-2-methyl-2-(E)-butenyl 4-diphosphate | intracellular | 1.17.1.2 | Gobs_1008 or MetaCyc_GI00_1026_MONOMER | -
(E)-4-hydroxy-3-methylbut-2-en-1-yl-diphosphate:oxidized ferredoxin oxidoreductase (hydrating) | H(+) + 2-C-methyl-D-erythritol 2,4-cyclic diphosphate(2-) + 2 reduced ferredoxin <=> 2 oxidized ferredoxin + H2O + 1-hydroxy-2-methyl-2-(E)-butenyl 4-diphosphate | intracellular | 1.17.7.1 | Gobs_3973 or MetaCyc_GI00_4019_MONOMER | -
R08210 | Dimethylallyl diphosphate + H2O + NAD(+) <=> H(+) + NADH(2-) + 1-hydroxy-2-methyl-2-(E)-butenyl 4-diphosphate | intracellular | 1.17.1.2 | Gobs_1008 | -
isopentenyl-diphosphate:NAD(P)+ oxidoreductase | H2O + NADP(+) + Isopentenyl diphosphate <=> H(+) + NADPH + 1-hydroxy-2-methyl-2-(E)-butenyl 4-diphosphate | intracellular | 1.17.1.2 | Gobs_1008 or MetaCyc_GI00_1026_MONOMER | -
isopentenyl-diphosphate:NAD+ oxidoreductase | H2O + NAD(+) + Isopentenyl diphosphate <=> H(+) + NADH(2-) + 1-hydroxy-2-methyl-2-(E)-butenyl 4-diphosphate | intracellular | 1.17.1.2 | Gobs_1008 | -
geranylgeranyl reductase | H(+) + Geranylgeranyl diphosphate + 3 NADPH <=> 3 NADP(+) + Phytyl diphosphate | intracellular | 1.3.1.83 | MetaCyc_GI00_334_MONOMER or MetaCyc_GI00_966_MONOMER or MetaCyc_GI00_4615_MONOMER | -
ATP:4-(Cytidine 5'-diphospho)-2-C-methyl-D-erythritol 2-phosphotransferase | H(+) + 4-CDP-2-C-methyl-D-erythritol 2-phosphate + ADP <=> 4-CDP-2-C-methyl-D-erythritol(2-) + ATP | intracellular | 2.7.1.148 | Gobs_0907 or MetaCyc_GI00_923_MONOMER | -
2-Phospho-4-(cytidine 5'-diphospho)-2-C-methyl-D-erythritol CMP-lyase (cyclizing) | 4-CDP-2-C-methyl-D-erythritol 2-phosphate <=> 2-C-methyl-D-erythritol 2,4-cyclic diphosphate(2-) + CMP | intracellular | 4.6.1.12 | Gobs_0653 or MetaCyc_GI00_666_MONOMER | -
Isopentenyl-diphosphate delta3-delta2-isomerase | Dimethylallyl diphosphate <=> Isopentenyl diphosphate | intracellular | 5.3.3.2 | Gobs_1382 or MetaCyc_GI00_1404_MONOMER | -
GPPSYN-RXN | Dimethylallyl diphosphate + Isopentenyl diphosphate <=> Geranyl diphosphate + diphosphate(3-) | intracellular | 2.5.1.1, 2.5.1.10, 2.5.1.29 | Gobs_3308 | -
Z-farnesyl diphosphate synthase | 3 H(+) + Geranyl diphosphate + Isopentenyl diphosphate <=> diphosphate(3-) + (2Z,6E)-Farnesyl diphosphate | intracellular | 2.5.1.68 | Gobs_0950 | -
Geranyl-diphosphate:isopentenyl-diphosphate geranyltrans-transferase | Geranyl diphosphate + Isopentenyl diphosphate <=> diphosphate(3-) + Farnesyl diphosphate | intracellular | 2.5.1.1, 2.5.1.10, 2.5.1.29 | Gobs_3308 | -
(2E,6E)-farnesyl-diphosphate:isopentenyl-diphosphate cistransferase (adding 8 isopentenyl units) | Farnesyl diphosphate + 8 Isopentenyl diphosphate <=> 8 diphosphate(3-) + Undecaprenyl diphosphate | intracellular | 2.5.1.31 | Gobs_1664 or MetaCyc_GI00_968_MONOMER | -
trans,trans-Farnesyl-diphosphate:isopentenyl-diphosphate farnesyltranstransferase | Farnesyl diphosphate + Isopentenyl diphosphate <=> diphosphate(3-) + Geranylgeranyl diphosphate | intracellular | 2.5.1.29 | Gobs_3308 | -
(2E,6E)-farnesyl-diphosphate:isopentenyl-diphosphate farnesyltranstransferase (adding 4 isopentenyl units) | Farnesyl diphosphate + 4 Isopentenyl diphosphate <=> 4 diphosphate(3-) + all-trans-Heptaprenyl diphosphate | intracellular | 2.5.1.30 | Gobs_4544 or MetaCyc_GI00_4600_MONOMER | -
CAAX protease | H2O + S-Farnesyl protein <=> a peptide + Protein C-terminal S-farnesyl-L-cysteine | intracellular | 3.4.22.-, 3.4.24.84 | Gobs_3332 | -